A KEGG organism pathway
Organism: Achromobacter denitrificans (Prokaryotes > Bacteria > Betaproteobacteria > Achromobacter)
Projected from a reference pathway through KEGG orthologs, so not all of it need apply to this organism.

Reaction sequence 1 (genes listed for only part of it):
1) Sulfate => Adenylyl sulfate. ATP + Sulfate <=> Diphosphate + Adenylyl sulfate (R00529, EC 2.7.7.4). Catalysed by sulfate adenylyltransferase subunit 1: APT56_07700; sulfate adenylyltransferase subunit 2: APT56_07695.
2) Adenylyl sulfate => 3'-Phosphoadenylyl sulfate. Reaction R00509. No gene is listed for this step.
3) 3'-Phosphoadenylyl sulfate => Sulfite. Thioredoxin + 3'-Phosphoadenylyl sulfate <=> Thioredoxin disulfide + Sulfite + Adenosine 3',5'-bisphosphate (R02021, EC 1.8.4.8). Catalysed by phosphoadenosine phosphosulfate reductase: APT56_07690.
4) Sulfite => Hydrogen sulfide. Hydrogen sulfide + 3 NADP+ + 3 H2O <=> Sulfite + 3 NADPH + 3 H+ (R00858, EC 1.8.1.2). Catalysed by sulfite reductase (NADPH) flavoprotein alpha-component: APT56_23765; sulfite reductase (NADPH) hemoprotein beta-component: APT56_26085.

Further reactions:
  Thiosulfate => Tetrathionate. 2 Thiosulfate + 2 Ferricytochrome c <=> Tetrathionate + 2 Ferrocytochrome c (R00029, EC 1.8.2.2). Catalysed by thiosulfate dehydrogenase: APT56_14915, APT56_25040.
  Hydrogen sulfide => L-Cysteine. O-Acetyl-L-serine + Hydrogen sulfide <=> L-Cysteine + Acetate (R00897, EC 2.5.1.47). Catalysed by cysteine synthase: APT56_00260.
  Links Tetrathionate and Thiosulfate. Tetrathionate + 2 e- <=> 2 Thiosulfate (R10150). Catalysed by tetrathionate reductase subunit A: APT56_11075; tetrathionate reductase subunit B: APT56_11065; tetrathionate reductase subunit C: APT56_11070.

This pathway is Sulfur cycle - Achromobacter denitrificans.
KEGG pathway adt01320
Class: Pathway map

Sulfur is one of the six most common chemical elements CHNOPS that constitute living organisms. This map shows a biogeochemical cycle of sulfur compounds and how different microorganisms are responsible for chemical transformations under different environments including atmospheric, hydrospheric and lithospheric environments. Details of chemical reactions and responsible enzymes are shown in map00920 for Sulfur metabolism. Here chemical transformations are represented by KEGG modules, including sulfur reduction from elemental sulfur to hydrogen sulfide by sulfur-reducing bacteria and archaea, sulfide oxidation from hydrogen sulfide to elemental sulfur by sulfur-oxidizing phototrophs, sulfur oxidataion from thiosulfate to sulfate by sulfur-oxidizing chemotrophs, dissimilatory sulfate reduction by sulfate-reducing bacteria and archaea, and assimilatory sulfate reduction by both prokaryotes and eukaryotes excluding animals.

Modules complete in this genome:
  Cysteine biosynthesis, serine => cysteine (M00021)
